Cardiolipin Biosynthesis CL(i-14:0/17:0/18:2(9Z,11Z)/25:0) (SMP0690855)

Organism: Rattus norvegicus
Category: Metabolite Pathway / Metabolic
Propagated by homology from SMP0237425

Description:
Cardiolipin (CL) is an important component of the inner mitochondrial membrane where it constitutes about 20% of the total lipid composition. It is essential for the optimal function of numerous enzymes that are involved in mitochondrial energy metabolism (Wikipedia). Cardiolipin biosynthesis occurs mainly in the mitochondria, but there also exists an alternative synthesis route for CDP-diacylglycerol that takes place in the endoplasmic reticulum. This second route may supplement this pathway. All membrane-localized enzymes are coloured dark green in the image. First, dihydroxyacetone phosphate (or glycerone phosphate) from glycolysis is used by the cytosolic enzyme glycerol-3-phosphate dehydrogenase [NAD(+)] to synthesize sn-glycerol 3-phosphate. Second, the mitochondrial outer membrane enzyme glycerol-3-phosphate acyltransferase esterifies an acyl-group to the sn-1 position of sn-glycerol 3-phosphate to form 1-acyl-sn-glycerol 3-phosphate (lysophosphatidic acid or LPA). Third, the enzyme 1-acyl-sn-glycerol-3-phosphate acyltransferase converts LPA into phosphatidic acid (PA or 1,2-diacyl-sn-glycerol 3-phosphate) by esterifying an acyl-group to the sn-2 position of the glycerol backbone. PA is then transferred to the inner mitochondrial membrane to continue cardiolipin synthesis. Fourth, magnesium-dependent phosphatidate cytidylyltransferase catalyzes the conversion of PA into CDP-diacylglycerol. Fifth, CDP-diacylglycerol--glycerol-3-phosphate 3-phosphatidyltransferase synthesizes phosphatidylglycerophosphate (PGP). Sixth, phosphatidylglycerophosphatase and protein-tyrosine phosphatase dephosphorylates PGP to form phosphatidylglycerol (PG). Last, cardiolipin synthase catalyzes the synthesis of cardiolipin by transferring a phosphatidyl group from a second CDP-diacylglycerol to PG. It requires a divalent metal cation cofactor.

References:
PMID 15057822, PMID 22673903, PMID 15489334, PMID 15632090